Vitamin B6 metabolism - Streptomyces sp. N50
KEGG pathway strk00750
Organism: Streptomyces sp. N50 (Prokaryotes > Bacteria > Actinomycetota > Streptomyces)
The steps and any description are KEGG's general ones. This genome's genes are matched to them by orthology.
Only part of this genome's gene assignments is listed here.
Class: Metabolism > Metabolism of cofactors and vitamins

## Reactions
2-Oxo-3-hydroxy-4-phosphobutanoate <=> O-Phospho-4-hydroxy-L-threonine. O-Phospho-4-hydroxy-L-threonine + 2-Oxoglutarate <=> 2-Oxo-3-hydroxy-4-phosphobutanoate + L-Glutamate (R05085, EC 2.6.1.52). Catalysed by phosphoserine aminotransferase: serC (R2B38_17125).
D-Ribose 5-phosphate + D-Glyceraldehyde 3-phosphate + L-Glutamine => Pyridoxal phosphate. D-Ribose 5-phosphate + D-Glyceraldehyde 3-phosphate + L-Glutamine <=> Pyridoxal phosphate + L-Glutamate + 3 H2O + Orthophosphate (R10089, EC 4.3.3.6). Catalysed by pyridoxal 5'-phosphate synthase pdxS subunit: pdxS (R2B38_05355); pyridoxal 5'-phosphate synthase pdxT subunit: pdxT (R2B38_05350).
O-Phospho-4-hydroxy-L-threonine => 4-Hydroxy-L-threonine. O-Phospho-4-hydroxy-L-threonine + H2O <=> 4-Hydroxy-L-threonine + Orthophosphate (R05086, EC 4.2.3.1). Catalysed by threonine synthase: thrC (R2B38_17530), thrC (R2B38_28815).

## Modules complete in this genome
Pyridoxal phosphate biosynthesis, R5P + glyceraldehyde-3P + glutamine => pyridoxal-P (M00916)
